UTI89 (PaulineGHG/aucomana): pyridoxal 5'-phosphate biosynthesis I
Organism: an organism or community that the file does not name
7 reactions and 9 genes.

reaction | equation | compartment | EC | gene rule | PMID
1-deoxyxylulose-5-phosphate synthase | H+ + pyruvate + D-glyceraldehyde 3-phosphate → 1-deoxy-D-xylulose 5-phosphate + CO2 | cytosol | - | UTI89_C0443 | -
pyridoxal phosphate biosynthetic protein PdxJ | 1-deoxy-D-xylulose 5-phosphate + 3-amino-1-hydroxyacetone 1-phosphate → H+ + pyridoxine 5'-phosphate + phosphate + 2 H2O | cytosol | - | UTI89_C2885 | -
pyridoxamine 5'-phosphate oxidase | dioxygen + pyridoxine 5'-phosphate → hydrogen peroxide + pyridoxal 5'-phosphate | cytosol | - | UTI89_C1829 | -
D-erythrose 4-phosphate dehydrogenase | D-erythrose 4-phosphate + NAD+ + H2O → 4-phospho-D-erythronate + NADH + 2 H+ | cytosol | - | UTI89_C3310 | -
erythronate-4-phosphate dehydrogenase | NAD+ + 4-phospho-D-erythronate → H+ + (3R)-3-hydroxy-2-oxo-4 phosphooxybutanoate + NADH | cytosol | - | UTI89_C2605 | -
phosphoserine aminotransferase | 4-phosphooxy-L-threonine + 2-oxoglutarate ⇌ (3R)-3-hydroxy-2-oxo-4 phosphooxybutanoate + L-glutamate | cytosol | - | (UTI89_C0900) or (UTI89_C0978) | -
4-hydroxythreonine-4-phosphate dehydrogenase | 4-phosphooxy-L-threonine + NAD+ → 3-amino-1-hydroxyacetone 1-phosphate + CO2 + NADH | cytosol | - | UTI89_C0059 and UTI89_C0682 | -